Cardiolipin Biosynthesis CL(i-14:0/19:0/i-22:0/a-25:0) (SMP0710858)

Organism: Rattus norvegicus
Category: Metabolite Pathway / Metabolic
Propagated by homology from SMP0245746

Description:
Cardiolipin (CL) is an important component of the inner mitochondrial membrane where it constitutes about 20% of the total lipid composition. It is essential for the optimal function of numerous enzymes that are involved in mitochondrial energy metabolism (Wikipedia). Cardiolipin biosynthesis occurs mainly in the mitochondria, but there also exists an alternative synthesis route for CDP-diacylglycerol that takes place in the endoplasmic reticulum. This second route may supplement this pathway. All membrane-localized enzymes are coloured dark green in the image. First, dihydroxyacetone phosphate (or glycerone phosphate) from glycolysis is used by the cytosolic enzyme glycerol-3-phosphate dehydrogenase [NAD(+)] to synthesize sn-glycerol 3-phosphate. Second, the mitochondrial outer membrane enzyme glycerol-3-phosphate acyltransferase esterifies an acyl-group to the sn-1 position of sn-glycerol 3-phosphate to form 1-acyl-sn-glycerol 3-phosphate (lysophosphatidic acid or LPA). Third, the enzyme 1-acyl-sn-glycerol-3-phosphate acyltransferase converts LPA into phosphatidic acid (PA or 1,2-diacyl-sn-glycerol 3-phosphate) by esterifying an acyl-group to the sn-2 position of the glycerol backbone. PA is then transferred to the inner mitochondrial membrane to continue cardiolipin synthesis. Fourth, magnesium-dependent phosphatidate cytidylyltransferase catalyzes the conversion of PA into CDP-diacylglycerol. Fifth, CDP-diacylglycerol--glycerol-3-phosphate 3-phosphatidyltransferase synthesizes phosphatidylglycerophosphate (PGP). Sixth, phosphatidylglycerophosphatase and protein-tyrosine phosphatase dephosphorylates PGP to form phosphatidylglycerol (PG). Last, cardiolipin synthase catalyzes the synthesis of cardiolipin by transferring a phosphatidyl group from a second CDP-diacylglycerol to PG. It requires a divalent metal cation cofactor.

References:
PMID 15057822, PMID 22673903, PMID 15489334, PMID 15632090